One subsystem of CG (cumbof/muODE), a genome-scale metabolic model of an organism or community that the file does not name: 4 reactions and 1 gene.

1. Glycochenodeoxycholate amidohydrolase, EC 3.5.1.24
   H2O + Glycochenodeoxycholate -> Glycine + Chenodiol  (extracellular space)
   Genes: CP102272_1_5042

2. Glycodeoxycholate amidohydrolase, EC 3.5.1.24
   H2O + Glycodeoxycholate <-> Glycine + Deoxycholate  (cytosol)
   Genes: CP102272_1_5042

3. Taurodeoxycholate amidohydrolase, EC 3.5.1.24
   H2O + Taurodeoxycholate <-> Taurine + Deoxycholate  (cytosol)

4. Glycocholate amidohydrolase, EC 3.5.1.24
   H2O + Glycocholate -> Glycine + Cholate  (extracellular space)
   Genes: CP102272_1_5042

Subsystem: bile acids deconjugation